Path2Models BMID000000141703: Inositol phosphate metabolism
Organism: Rickettsia prowazekii str. Katsinyian
3 reactions and 1 gene.
The model assigns no subsystems; reactions are grouped by the KEGG pathway of their KEGG reaction, so a group may be only a fragment of its pathway. Arrows are two-way because the pipeline did not curate directions.

1. 1D-myo-Inositol 3-phosphate phosphohydrolase (MNXR3546_i), EC 3.1.3.25
   H2O + 1D-myo-inositol 3-phosphate(2-) ⇌ myo-inositol + phosphate  (intracellular)
   Genes: M9Y_01170

2. 1D-myo-Inositol 4-phosphate phosphohydrolase (MNXR3547_i), EC 3.1.3.25
   H2O + 1D-myo-inositol 4-phosphate(2-) ⇌ myo-inositol + phosphate  (intracellular)
   Genes: M9Y_01170

3. 1D-myo-Inositol 1-phosphate phosphohydrolase (MNXR3542_i), EC 3.1.3.25
   H2O + 1D-myo-inositol 1-phosphate(2-) ⇌ myo-inositol + phosphate  (intracellular)
   Genes: M9Y_01170